# Sulfur cycle - Phenylobacterium parvum
KEGG pathway phb01320
Organism: Phenylobacterium parvum (Prokaryotes > Bacteria > Alphaproteobacteria > Phenylobacterium)
The steps and any description are KEGG's general ones. This genome's genes are matched to them by orthology.
Only part of this genome's gene assignments is listed here.
Class: Pathway map

Sulfur is one of the six most common chemical elements CHNOPS that constitute living organisms. This map shows a biogeochemical cycle of sulfur compounds and how different microorganisms are responsible for chemical transformations under different environments including atmospheric, hydrospheric and lithospheric environments. Details of chemical reactions and responsible enzymes are shown in map00920 for Sulfur metabolism. Here chemical transformations are represented by KEGG modules, including sulfur reduction from elemental sulfur to hydrogen sulfide by sulfur-reducing bacteria and archaea, sulfide oxidation from hydrogen sulfide to elemental sulfur by sulfur-oxidizing phototrophs, sulfur oxidataion from thiosulfate to sulfate by sulfur-oxidizing chemotrophs, dissimilatory sulfate reduction by sulfate-reducing bacteria and archaea, and assimilatory sulfate reduction by both prokaryotes and eukaryotes excluding animals.

Reactions:
- Sulfate => Adenylyl sulfate. ATP + Sulfate <=> Diphosphate + Adenylyl sulfate (R00529, EC 2.7.7.4). Catalysed by sulfate adenylyltransferase subunit 2: HYN04_09095.
- Hydrogen sulfide => L-Cysteine. O-Acetyl-L-serine + Hydrogen sulfide <=> L-Cysteine + Acetate (R00897, EC 2.5.1.47). Catalysed by cysteine synthase: cysK (HYN04_00190), HYN04_06455.

Modules complete in this genome:
- Cysteine biosynthesis, serine => cysteine (M00021)
